output_orthofinder_from_CFT073 (PaulineGHG/aucomana): Entner-Doudoroff pathway I
Organism: an organism or community that the file does not name
6 reactions and 10 genes.

reaction | equation | compartment | EC | gene rule | PMID
Enolase | 2-phospho-D-glycerate <-> H2O + phosphoenolpyruvate | cytosol | - | EC042_2978 | -
Pyruvate kinase I | H+ + phosphoenolpyruvate + ADP -> pyruvate + ATP | cytosol | - | (EC042_1843) or (EC042_2021) | -
Glyceraldehyde 3-phosphate dehydrogenase A | D-glyceraldehyde 3-phosphate + phosphate + NAD+ <-> H+ + 3-phospho-D-glyceroyl phosphate + NADH | cytosol | - | (EC042_1547) or (EC042_1945) | -
Phosphoglycerate kinase | 3-phospho-D-glycerate + ATP <-> 3-phospho-D-glyceroyl phosphate + ADP | cytosol | - | EC042_3135 | -
Glucose-6-phosphate 1-dehydrogenase | D-glucopyranose 6-phosphate + NADP+ -> 6-phospho D-glucono-1,5-lactone + NADPH + H+ | cytosol | - | EC042_2019 | -
Probable phosphoglycerate mutase 2 | 2-phospho-D-glycerate <-> 3-phospho-D-glycerate | cytosol | - | (EC042_3922) or (EC042_4892) or (EC042_0775) | -